One subsystem of Path2Models BMID000000142251, a genome-scale metabolic model of Bifidobacterium bifidum BGN4: 8 reactions and 8 genes.
The model assigns no subsystems; reactions are grouped by the KEGG pathway of their KEGG reaction, so a group may be only a fragment of its pathway. Arrows are two-way because the pipeline did not curate directions.

reaction | equation | compartment | EC | gene rule | PMID
isocitrate hydro-lyase (cis-aconitate-forming) | H2O + cis-aconitate(3-) <-> isocitrate(3-) | intracellular | 4.2.1.3 | BBB_0604 | -
citrate hydro-lyase (cis-aconitate-forming) | H2O + cis-aconitate(3-) <-> citrate | intracellular | 4.2.1.3, 4.2.1.4 | BBB_0604 | -
acetyl-CoA:oxaloacetate C-acetyltransferase (thioester-hydrolysing) | H2O + acetyl-CoA(4-) + oxaloacetate <-> H(+) + CoA + citrate | intracellular | 2.3.3.1, 2.3.3.3, 4.1.3.7 | BBB_1359 | -
L-Glutamate:ammonia ligase (ADP-forming) | H(+) + L-glutamine zwitterion + ADP + phosphate <-> NH4(+) + ATP + L-glutamate | intracellular | 6.3.1.2 | BBB_0512 or BBB_0680 | -
glycine synthase | glycine + (6S)-5,6,7,8-tetrahydrofolate + NAD(+) <-> NADH(2-) + CO(2) + NH4(+) + (6R)-5,10-methylenetetrahydrofolate | intracellular | 1.4.4.2, 1.8.1.4, 2.1.2.10 | BBB_0372 | -
1,2-Ethanediol:NAD+ oxidoreductase | H(+) + NADH(2-) + glycolaldehyde <-> ethylene glycol + NAD(+) | intracellular | 1.1.1.77 | BBB_1430 | -
ATP:(R)-glycerate 3-phosphotransferase | H(+) + 3-phospho-D-glycerate + ADP <-> D-glycerate + ATP | intracellular | 2.7.1.31 | BBB_1353 | -
2-Phosphoglycolate phosphohydrolase | H2O + 2-phosphonatoglycolate(3-) <-> glycolate + phosphate | intracellular | 3.1.3.18 | BBB_0909 | -

Genes: BBB_0604, BBB_1359, BBB_0512, BBB_0680, BBB_1353, BBB_1430, BBB_0909, BBB_0372

Subsystem: Glyoxylate and dicarboxylate metabolism